Carbon fixation pathways in prokaryotes in Microcystis aeruginosa (strain NIES-843)
Subsystem of Path2Models BMID000000141745, a genome-scale metabolic model of Microcystis aeruginosa (strain NIES-843). It holds 22 reactions and 44 genes.
The model assigns no subsystems; reactions are grouped by the KEGG pathway of their KEGG reaction, so a group may be only a fragment of its pathway. Arrows are two-way because the pipeline did not curate directions.

- ADP + phosphate + succinyl-CoA(5-) <-> CoA + succinate(2-) + ATP in the intracellular. Succinate:CoA ligase (ADP-forming) (EC 6.2.1.4, 6.2.1.5), encoded by MAE_29120 or MAE_29860. KEGG R00405.
- H(+) + succinate(2-) + FAD <-> H(+) + FADH2 + fumarate(2-) in the intracellular. Succinate:(acceptor) oxidoreductase (EC 1.3.5.1, 1.3.99.1), encoded by MAE_13670 or MAE_56250. KEGG R00408.
- H2O + fumarate(2-) <-> (S)-malate in the intracellular. (S)-malate hydro-lyase (fumarate-forming) (EC 4.2.1.2), encoded by MAE_06900 or MetaCyc_GHO8_691_MONOMER. KEGG R01082.
- H(+) + NADH(2-) + oxaloacetate <-> NAD(+) + (S)-malate in the intracellular. (S)-malate:NAD+ oxidoreductase (EC 1.1.1.299, 1.1.1.37, 1.1.1.38), encoded by MAE_09540. KEGG R00342.
- succinyl-CoA(5-) + (S)-malate <-> (S)-malyl-CoA + succinate(2-) in the intracellular. succinyl-CoA:malate CoA-transferase (EC 2.8.3.-), encoded by MAE_29120 or MAE_29860. KEGG R00406.
- H(+) + NADH(2-) + (6R)-5,10-methylenetetrahydrofolate <-> 5-methyltetrahydrofolate(2-) + NAD(+) in the intracellular. 5-methyltetrahydrofolate:NAD+ oxidoreductase (EC 1.5.1.20), encoded by MAE_39290 or MetaCyc_GHO8_3961_MONOMER. KEGG R07168.
- H2O + cis-aconitate(3-) <-> isocitrate(3-) in the intracellular. isocitrate hydro-lyase (cis-aconitate-forming) (EC 4.2.1.3), encoded by MAE_61240. KEGG R01900.
- CO(2) + 2-oxoglutarate + NADPH <-> NADP(+) + isocitrate(3-) in the intracellular. Isocitrate:NADP+ oxidoreductase (decarboxylating) (EC 1.1.1.42), encoded by MAE_62530. KEGG R00267.
- (6R)-5,10-methylenetetrahydrofolate + NADP(+) <-> (6R)-5,10-methenyltetrahydrofolate + NADPH in the intracellular. 5,10-methylenetetrahydrofolate:NADP+ oxidoreductase (EC 1.5.1.5), encoded by MAE_46740 or MetaCyc_GHO8_4709_MONOMER. KEGG R01220.
- H2O + (6R)-5,10-methenyltetrahydrofolate <-> H(+) + 10-formyltetrahydrofolate(2-) in the intracellular. 5,10-Methenyltetrahydrofolate 5-hydrolase (decyclizing) (EC 3.5.4.9, 6.3.4.3), encoded by MAE_46740 or MetaCyc_GHO8_4709_MONOMER. KEGG R01655.
- ATP + formate + (6S)-5,6,7,8-tetrahydrofolate <-> 10-formyltetrahydrofolate(2-) + ADP + phosphate in the intracellular. Formate:tetrahydrofolate ligase (ADP-forming) (EC 3.5.4.9, 6.3.4.3), encoded by MAE_62320 or MAE_62490 or MetaCyc_GHO8_4709_MONOMER. KEGG R00943.
- H2O + cis-aconitate(3-) <-> citrate in the intracellular. citrate hydro-lyase (cis-aconitate-forming) (EC 4.2.1.3, 4.2.1.4), encoded by MAE_61240 or MetaCyc_GHO8_6173_MONOMER. KEGG R01325.
- CoA + citrate + ATP <-> acetyl-CoA(4-) + oxaloacetate + ADP + phosphate in the intracellular. acetyl-CoA:oxaloacetate C-acetyltransferase [(pro-S)-carboxymethyl-forming, ADP-phosphorylating] (EC 2.3.3.8, 4.1.3.6), encoded by MAE_05230. KEGG R00352.
- diphosphate(3-) + AMP + acetyl-CoA(4-) <-> CoA + acetate + ATP in the intracellular. Acetate:CoA ligase (AMP-forming) (EC 6.2.1.1), encoded by MAE_59220 or MetaCyc_GHO8_3291_MONOMER or MetaCyc_GHO8_5970_MONOMER. KEGG R00235.
- acetyl phosphate(2-) + ADP <-> acetate + ATP in the intracellular. ATP:acetate phosphotransferase (EC 2.7.2.1, 2.7.2.15), encoded by MAE_02800 or MetaCyc_GHO8_280_MONOMER. KEGG R00315.
- CoA + acetoacetyl-CoA(4-) <-> 2 acetyl-CoA(4-) in the intracellular. Acetyl-CoA:acetyl-CoA C-acetyltransferase (EC 2.3.1.16, 2.3.1.9), encoded by MAE_50060. KEGG R00238.
- CoA + acetyl phosphate(2-) <-> acetyl-CoA(4-) + phosphate in the intracellular. acetyl-CoA:phosphate acetyltransferase (EC 2.3.1.8), encoded by MAE_60960 or MetaCyc_GHO8_6145_MONOMER. KEGG R00230.
- H(+) + malonyl-CoA(5-) + ADP + phosphate <-> acetyl-CoA(4-) + ATP + bicarbonate in the intracellular. Acetyl-CoA:carbon-dioxide ligase (ADP-forming) (EC 6.4.1.2), encoded by MAE_08070 or MAE_16710 or MAE_56920 or MAE_57530. KEGG R00742.
- H(+) + CO(2) + reduced ferredoxin + acetyl-CoA(4-) <-> CoA + oxidized ferredoxin + pyruvate in the intracellular. pyruvate:ferredoxin 2-oxidoreductase (CoA-acetylating) (EC 1.2.7.-, 1.2.7.1), encoded by MAE_05620 or MAE_44510 or MAE_50450 or MAE_59640 or MAE_38140. KEGG R01196.
- 2 H(+) + CO(2) + 2 reduced ferredoxin + succinyl-CoA(5-) <-> CoA + 2 oxidized ferredoxin + 2-oxoglutarate in the intracellular. 2-oxoglutarate:ferredoxin oxidoreductase (decarboxylating) (EC 1.2.7.3), encoded by MAE_50450. KEGG R01197.
- H2O + pyruvate + ATP <-> 2 H(+) + AMP + phosphoenolpyruvate + phosphate in the intracellular. ATP:pyruvate,water phosphotransferase (EC 2.7.9.2), encoded by MAE_02620 or MAE_17590 or MAE_17610 or MAE_03940 or MAE_27980 or MAE_55440 or MetaCyc_GHO8_262_MONOMER or MetaCyc_GHO8_1764_MONOMER. KEGG R00199.
- H(+) + oxaloacetate + phosphate <-> CO(2) + H2O + phosphoenolpyruvate in the intracellular. phosphate:oxaloacetate carboxy-lyase (adding phosphate;phosphoenolpyruvate-forming) (EC 4.1.1.31), encoded by MAE_38820 or MAE_06160. KEGG R00345.